AGORA2 Escherichia coli H494: Unassigned
Organism: Escherichia coli H494
5 reactions and 9 genes.

1. Propanoate:CoA ligase (AMP-forming) irreversible (r0318i)
   ATP + proton + Propionate -> Propinol adenylate + Diphosphate  (cytosol)
   Genes: WP_000078239.1 or ESQG_RS15300

2. Propinol Adenylate:Coa Ligase (AMP-Forming) Ec:6.2.1.17 Ec:6.2.1.1 (r0220)
   Propinol adenylate + Coenzyme A <-> AMP + proton + Propanoyl-CoA  (cytosol)
   Genes: ESQG_RS15300 or WP_000078239.1

3. ATP:(R)-Glycerate 3-Phosphotransferase Ec:2.7.1.31 (r0339)
   ATP + D-glycerate -> 3-Phospho-D-glycerate + ADP + proton  (cytosol)
   Genes: (WP_001299416.1 or ESQG_RS07400 or WP_001315307.1) or (ESQG_RS19025 or WP_000789751.1 or ESQG_RS22985)

4. Isocitrate:NADP+ Oxidoreductase (Decarboxylating) Ec:1.1.1.42 (r0422)
   Isocitrate + Nicotinamide adenine dinucleotide phosphate <-> oxalatosuccinate(3-) + proton + Nicotinamide adenine dinucleotide phosphate - reduced  (cytosol)
   Genes: ESQG_RS13515

5. Oxalosuccinate:NADP+ Oxidoreductase (Decarboxylating) Ec:1.1.1.42 (r0082)
   oxalatosuccinate(3-) + proton -> 2-Oxoglutarate + Carbon dioxide  (cytosol)
   Genes: ESQG_RS13515